Prostaglandin biosynthesis in Homo sapiens
Subsystem of Generic genome-scale metabolic model of Homo sapiens (lalith747/se23ucab012-imat-metabolic-pipeline), a genome-scale metabolic model of Homo sapiens. It holds 67 reactions and 48 genes.

1. Arachidonate:oxygen oxidoreductase, EC 1.14.99.1
   arachidonate + 2 O2 → prostaglandin G2  (endoplasmic reticulum)
   Genes: PTGS2 or PTGS1
   Evidence: PMID 4521806, 4776443

2. prostaglandin-endoperoxide synthase (prostaglandin G2), EC 1.14.99.1
   H+ + NADPH + prostaglandin G2 → H2O + NADP+ + prostaglandin H2  (endoplasmic reticulum)
   Genes: PTGS2 or PTGS1
   Evidence: PMID 4514999

3. prostaglandin I2 synthase (prostaglandin H2), EC 5.3.99.4
   prostaglandin H2 → prostaglandin I2  (endoplasmic reticulum)
   Genes: PTGIS
   Evidence: PMID 15115769

4. prostaglandin I2 hydrolysis
   H2O + prostaglandin I2 → 6-oxo-prostaglandin F1alpha  (endoplasmic reticulum)
   Evidence: PMID 10534257

5. thromboxane A synthase (prostaglandin H2), EC 5.3.99.5
   prostaglandin H2 → thromboxane A2  (endoplasmic reticulum)
   Genes: TBXAS1
   Evidence: PMID 7925341, 11465543

6. thromboxane A2 hydrolysis
   H2O + thromboxane A2 → thromboxane B2  (endoplasmic reticulum)

7. NAD Dependent 11-Hydroxythromboxane B2 Dehydrogenase
   11-dehydro-thromboxane B2 + H+ + NADH ⇌ NAD+ + thromboxane B2  (cytosol)

8. prostaglandin I2 hydrolysis
   H2O + prostaglandin I2 → 6-oxo-prostaglandin F1alpha  (cytosol)

9. 6-oxo-prostaglandin E1 reduction
   6-oxo-prostaglandin E1 + H+ + NADH ⇌ 6-oxo-prostaglandin F1alpha + NAD+  (cytosol)

10. 6-oxo-prostaglandin F1alpha reduction
   6-oxo-prostaglandin F1alpha + 2 H+ + 2 NADH ⇌ H2O + 2 NAD+ + prostaglandin F1alpha  (cytosol)

11. scavenger receptor class F (prostaglandin A2), EC 4.2.1.-
   H2O + prostaglandin A2 ⇌ prostaglandin E2  (cytosol)
   Genes: SCARF2
   Evidence: PMID 10200320, 234423

12. prostaglandin B2 hydrolysis
   H2O + prostaglandin B2 ⇌ prostaglandin E2  (cytosol)
   Evidence: PMID 11447235

13. prostaglandin-PGE2-glyceryl ester hydrolysis, EC 3.1.-.-
   H2O + prostaglandin-PGE2-glyceryl ester ⇌ glycerol + H+ + prostaglandin E2  (cytosol)
   Evidence: PMID 11447235

14. prostaglandin-PGE2-1-glyceryl ester hydrolysis, EC 3.1.-.-
   H2O + prostaglandin-PGE2-1-glyceryl ester ⇌ glycerol + H+ + prostaglandin E2  (cytosol)
   Evidence: PMID 11447235

15. prostaglandin-PGE2-3-glyceryl ester hydrolysis, EC 3.1.-.-
   H2O + prostaglandin-PGE2-3-glyceryl ester ⇌ glycerol + H+ + prostaglandin E2  (cytosol)
   Evidence: PMID 11447235

16. fatty acid amide hydrolase (2-arachidonoylglycerol), EC 3.5.1.99
   2-arachidonoylglycerol + H2O ⇌ arachidonate + glycerol + H+  (cytosol)
   Genes: FAAH
   Evidence: PMID 12023533, 11585048

17. fatty acylamide amidohydrolase, EC 3.5.1.99
   arachidonate + ethanolamine → anandamide + H2O  (cytosol)
   Genes: FAAH
   Evidence: PMID 11585048, 12023533, 12060782, 11585048

18. prostaglandin A2 to prostaglandin C2 conversion, EC 5.3.-.-
   prostaglandin A2 ⇌ prostaglandin C2  (cytosol)
   Evidence: PMID 234423

19. prostaglandin-A1 Delta-isomerase (prostaglandin B2), EC 5.3.3.9
   prostaglandin B2 ⇌ prostaglandin C2  (cytosol)
   Evidence: PMID 234423

20. 15-keto-prostaglandin F2alpha reduction
   15-keto-prostaglandin F2alpha + H+ + NADH ⇌ NAD+ + prostaglandin F2alpha  (cytosol)
   Genes: HPGD

21. prostaglandin-F synthase (prostaglandin F2alpha), EC 1.1.1.188
   NAD+ + prostaglandin F2alpha → H+ + NADH + prostaglandin H2  (cytosol)

22. prostaglandin E synthase (prostaglandin H2), EC 5.3.99.3
   prostaglandin H2 → prostaglandin E2  (cytosol)
   Genes: PTGES3 or PTGES2 or PTGES
   Evidence: PMID 10922363

23. prostaglandin-D synthase (prostaglandin H2), EC 5.3.99.2
   prostaglandin H2 → prostaglandin D2  (cytosol)
   Genes: PTGDS or HPGDS

24. aldo-keto reductase (prostaglandin D2), EC 1.1.1.188
   H+ + NADPH + prostaglandin D2 ⇌ NADP+ + prostaglandin F2alpha  (cytosol)
   Genes: AKR1C3

25. aldo-keto reductase (prostaglandin F2alpha), EC 1.1.1.188
   NADP+ + prostaglandin F2alpha → H+ + NADPH + prostaglandin H2  (cytosol)
   Genes: AKR1C3
   Evidence: PMID 12543809, 7948008

26. thromboxane A synthase (12(S)-HHT), EC 5.3.99.5
   12(S)-HHT + H+ + malonic-dialdehyde ⇌ prostaglandin H2  (cytosol)
   Genes: TBXAS1
   Evidence: PMID 6812567, 6440597, 11097184, 6440597

27. carbonyl reductase (NADPH) (prostaglandin F2alpha), EC 1.1.1.184, 1.1.1.189
   NADP+ + prostaglandin F2alpha → H+ + NADPH + prostaglandin E2  (cytosol)
   Genes: DHRS4 or CBR1 or CBR3 or AKR1C3

28. prostaglandin D2 dehydration (prostaglandin J2)
   prostaglandin D2 → H2O + prostaglandin J2  (cytosol)
   Evidence: PMID 6578214, 11786541

29. prostaglandin-F synthase (GSH), EC 1.1.1.188, 2.5.1.18
   GSH + prostaglandin J2 ⇌ S-(PGJ2)-glutathione  (cytosol)
   Genes: MGST1 or GSTO2 or GSTP1 or MGST2 or GSTZ1 or GSTT2B or GSTM1 or GSTM5 or GSTM3 or MGST3 or PTGES or GSTO1 or HPGDS or GSTM4 or GSTA4 or GSTA3 or GSTA5 or AKR1C3 or GSTK1 or GSTM2 or GSTA1 or GSTA2
   Evidence: PMID 9755286, 9755286

30. delta-12-prostaglandin J2 to prostaglandin J2 conversion
   delta-12-prostaglandin J2 ⇌ prostaglandin J2  (cytosol)

31. 15-deoxy-prostaglandin J2 hydrolysis
   15-deoxy-prostaglandin J2 + H2O ⇌ prostaglandin J2  (cytosol)
   Evidence: PMID 10200320, 8521498, 11786541

32. prostaglandin D2 dehydration (15-deoxy-delta-12,14-PGD2)
   prostaglandin D2 → 15-deoxy-delta-12,14-PGD2 + H2O  (cytosol)
   Evidence: PMID 8521498, 11786541, 34620168

33. 15-dehydro-prostaglandin D2 reduction
   15-dehydro-prostaglandin D2 + H+ + NADPH ⇌ NADP+ + prostaglandin D2  (cytosol)

34. 9-deoxy-delta12-PGD2 hydrolysis
   9-deoxy-delta12-PGD2 + H2O ⇌ 2 H+ + prostaglandin D2  (cytosol)
   Evidence: PMID 9755286

35. prostaglandin D2 dehydration (prostaglandin J2)
   prostaglandin D2 → H2O + prostaglandin J2  (endoplasmic reticulum)
   Evidence: PMID 6578214, 11786541

36. prostaglandin D2 dehydration (delta-12-prostaglandin J2)
   prostaglandin D2 → delta-12-prostaglandin J2 + H2O  (endoplasmic reticulum)
   Evidence: PMID 6578214, 11786541

37. 13,14-dihydro-15-keto-PGD2 to 15-dehydro-prostaglandin D2 conversion
   13,14-dihydro-15-keto-PGD2 ⇌ 15-dehydro-prostaglandin D2 + 2 H+  (cytosol)

38. 15-hydroxyprostaglandin dehydrogenase (15-oxo-prostaglandin E2-glyceryl ester), EC 1.1.1.141
   15-oxo-prostaglandin E2-glyceryl ester + H+ + NADPH ⇌ NADP+ + prostaglandin-PGE2-glyceryl ester  (cytosol)
   Genes: HPGD

39. prostaglandin-PGB2-glyceryl ester hydrolysis
   H2O + prostaglandin-PGB2-glyceryl ester ⇌ prostaglandin-PGE2-glyceryl ester  (cytosol)
   Evidence: PMID 11447235

40. phosphatidate phosphatase (1-lyso-2-arachidonoyl-phosphatidate), EC 3.1.3.4
   1-lyso-2-arachidonoyl-phosphatidate + H2O ⇌ 2-arachidonoylglycerol + Pi  (cytosol)
   Genes: PLPP1 or LPIN2 or PLPPR2 or PLPPR4 or PLPPR3 or LPIN3 or LPIN1 or PLPP2 or PLPP5 or PLPP3 or PLPP4
   Evidence: PMID 11641243

41. prostaglandin-endoperoxide synthase (2-arachidonoylglycerol), EC 1.14.99.1
   2-arachidonoylglycerol + O2 → 12-hydroperoxyeicosatetraenoate-glyceryl-ester  (cytosol)
   Genes: PTGS2 or PTGS1
   Evidence: PMID 12244105

42. 8-peroxy-(5Z,9E,11Z,14Z)... to 5,9-cyclo-6,8-cycloperoxy-12... conversion
   8-peroxy-(5Z,9E,11Z,14Z)-eicosatetraenoate + ascorbate + O2 → 5,9-cyclo-6,8-cycloperoxy-12-hydroperoxy-(10E,14Z)-eicosadienoate + monodehydroascorbate  (cytosol)
   Evidence: PMID 2123555

43. 5,9-cyclo-6,8-cycloperoxy-12... to 5,9-cyclo-6,8,12-trihydroxy... conversion
   5,9-cyclo-6,8-cycloperoxy-12-hydroperoxy-(10E,14Z)-eicosadienoate + 2 ascorbate → 5,9-cyclo-6,8,12-trihydroxy-(10E,14Z)-eicosadienoic acid + 2 dehydroascorbic acid + H2O  (cytosol)
   Evidence: PMID 2123555

44. 9-peroxy-(5Z,7E,11Z,14Z)... to 9,11-cycloperoxy-5-hydroperoxy... conversion
   9-peroxy-(5Z,7E,11Z,14Z)-eicosatetraenoate + ascorbate + O2 → 9,11-cycloperoxy-5-hydroperoxy-(6E,14Z)-eicosadienoate + monodehydroascorbate  (cytosol)
   Evidence: PMID 2123555

45. 9,11-cycloperoxy-5-hydroperoxy... to 5,9,11-trihydroxyprosta... conversion
   9,11-cycloperoxy-5-hydroperoxy-(6E,14Z)-eicosadienoate + 2 ascorbate → 5,9,11-trihydroxyprosta-(6E,14Z)-dien-1-oate + 2 dehydroascorbic acid + H2O  (cytosol)
   Evidence: PMID 2123555

46. 11-peroxy-(5Z,8Z,12E,14Z)... to 9,11-cycloperoxy-15... conversion
   11-peroxy-(5Z,8Z,12E,14Z)-eicosatetraenoate + ascorbate + O2 → 9,11-cycloperoxy-15-hydroperoxy-(5Z,13E)-eicosadienoate + monodehydroascorbate  (cytosol)
   Evidence: PMID 2123555

47. 9,11,15-trihydroxyprosta-(5Z,13E)-dien-1-oate hydrolysis
   9,11,15-trihydroxyprosta-(5Z,13E)-dien-1-oate + H2O ⇌ 9,11-cycloperoxy-15-hydroperoxy-(5Z,13E)-eicosadienoate + 4 H+  (cytosol)
   Evidence: PMID 2123555

48. 12-peroxy-(5Z,8Z,10E,14Z)... to 11,15-cyclo-12,14-cycloperoxy... conversion
   12-peroxy-(5Z,8Z,10E,14Z)-eicosatetraenoate + ascorbate + O2 → 11,15-cyclo-12,14-cycloperoxy-8-hydroperoxy-(5Z,9E)-eicosadienoate + monodehydroascorbate  (cytosol)
   Evidence: PMID 2123555

49. 11,15-cyclo-12,14-cycloperoxy... to 11,15-cyclo-8,12,14-trihydroxy... conversion
   11,15-cyclo-12,14-cycloperoxy-8-hydroperoxy-(5Z,9E)-eicosadienoate + 4 H+ ⇌ 11,15-cyclo-8,12,14-trihydroxy-(5Z,9E)-eicosadienoic acid + H2O  (cytosol)
   Evidence: PMID 2123555

50. glutathione transferase (GSH), EC 2.5.1.18
   GSH + prostaglandin A2 ⇌ S-(PGA2)-glutathione  (cytosol)
   Genes: MGST1 or GSTO2 or GSTP1 or MGST2 or GSTZ1 or GSTT2B or GSTM1 or GSTM5 or GSTM3 or MGST3 or PTGES or GSTO1 or HPGDS or GSTM4 or GSTA4 or GSTA3 or GSTA5 or GSTK1 or GSTM2 or GSTA1 or GSTA2
   Evidence: PMID 9755286

51. 15-deoxy-delta-12,14-PGJ2 hydrolysis
   15-deoxy-delta-12,14-PGJ2 + H2O ⇌ delta-12-prostaglandin J2  (cytosol)

52. 15-deoxy-prostaglandin J2 hydrolysis
   15-deoxy-prostaglandin J2 + H2O ⇌ delta-12-prostaglandin J2  (cytosol)
   Evidence: PMID 11786541, 8521498, 11786541, 8521498

53. glutathione transferase (delta-12-prostaglandin J2), EC 2.5.1.18
   delta-12-prostaglandin J2 + GSH ⇌ S-(9-deoxy-delta9,12-PGD2)-glutathione  (cytosol)
   Genes: MGST1 or GSTO2 or GSTP1 or MGST2 or GSTZ1 or GSTT2B or GSTM1 or GSTM5 or GSTM3 or MGST3 or PTGES or GSTO1 or HPGDS or GSTM4 or GSTA4 or GSTA3 or GSTA5 or GSTK1 or GSTM2 or GSTA1 or GSTA2
   Evidence: PMID 9755286

54. aldo-keto reductase (S-(9-deoxy-delta9,12-PGD2)-glutathione), EC 1.1.1.188
   H+ + NADPH + S-(9-deoxy-delta9,12-PGD2)-glutathione ⇌ NADP+ + S-(11-OH-9-deoxy-delta9,12-PGD2)-glutathione  (cytosol)
   Genes: AKR1C3
   Evidence: PMID 9755286

55. glutathione transferase (9-deoxy-delta12-PGD2), EC 2.5.1.18
   9-deoxy-delta12-PGD2 + GSH ⇌ S-(9-deoxy-delta12-PGD2)-glutathione  (cytosol)
   Genes: MGST1 or GSTO2 or GSTP1 or MGST2 or GSTZ1 or GSTT2B or GSTM1 or GSTM5 or GSTM3 or MGST3 or PTGES or GSTO1 or HPGDS or GSTM4 or GSTA4 or GSTA3 or GSTA5 or GSTK1 or GSTM2 or GSTA1 or GSTA2
   Evidence: PMID 9755286

56. aldo-keto reductase (S-(9-deoxy-delta12-PGD2)-glutathione), EC 1.1.1.188
   H+ + NADPH + S-(9-deoxy-delta12-PGD2)-glutathione ⇌ NADP+ + S-(11-hydroxy-9-deoxy-delta12-PGD2)-glutathione  (cytosol)
   Genes: AKR1C3
   Evidence: PMID 9755286

57. arachidonate 15-lipoxygenase (dihomo-gamma-linolenate), EC 1.13.11.33
   dihomo-gamma-linolenate + O2 → 15-HpETrE  (cytosol)
   Genes: ALOX15 or ALOX15B

58. 15(S)-HETrE hydrolysis
   15(S)-HETrE + H2O ⇌ 15-HpETrE + 2 H+  (cytosol)
   Evidence: PMID 10617998, 1329675

59. prostaglandin-endoperoxide synthase (dihomo-gamma-linolenate), EC 1.14.99.1
   dihomo-gamma-linolenate + 2 O2 → prostaglandin G1  (cytosol)
   Genes: PTGS2 or PTGS1
   Evidence: PMID 9115911, 9732298

60. prostaglandin-endoperoxide synthase (prostaglandin G1), EC 1.14.99.1
   H+ + NADPH + prostaglandin G1 → H2O + NADP+ + prostaglandin H1  (cytosol)
   Genes: PTGS2 or PTGS1

61. prostaglandin-E synthase (prostaglandin E1), EC 5.3.99.3
   prostaglandin E1 ⇌ prostaglandin H1  (cytosol)
   Genes: PTGES3 or PTGES2 or PTGES
   Evidence: PMID 9732298, 9115911

62. prostaglandin-endoperoxide synthase (dihomo-gamma-linolenate), EC 1.14.99.1
   dihomo-gamma-linolenate + 2 O2 → prostaglandin G1  (endoplasmic reticulum)
   Genes: PTGS2 or PTGS1
   Evidence: PMID 9115911, 9732298

63. prostaglandin-endoperoxide synthase (prostaglandin G1), EC 1.14.99.1
   H+ + NADPH + prostaglandin G1 → H2O + NADP+ + prostaglandin H1  (endoplasmic reticulum)
   Genes: PTGS2 or PTGS1

64. scavenger receptor class F (prostaglandin A1), EC 4.2.1.-
   H2O + prostaglandin A1 ⇌ prostaglandin E1  (cytosol)
   Genes: SCARF2
   Evidence: PMID 234423

65. glutathione transferase (GSH), EC 2.5.1.18
   GSH + prostaglandin A1 ⇌ S-(PGA1)-glutathione  (cytosol)
   Genes: MGST1 or GSTO2 or GSTP1 or MGST2 or GSTZ1 or GSTT2B or GSTM1 or GSTM5 or GSTM3 or MGST3 or PTGES or GSTO1 or HPGDS or GSTM4 or GSTA4 or GSTA3 or GSTA5 or GSTK1 or GSTM2 or GSTA1 or GSTA2
   Evidence: PMID 9755286

66. prostaglandin-A1 Delta-isomerase (prostaglandin A1), EC 5.3.3.9
   prostaglandin A1 ⇌ prostaglandin C1  (cytosol)
   Evidence: PMID 234423

67. prostaglandin-A1 Delta-isomerase (prostaglandin B1), EC 5.3.3.9
   prostaglandin B1 ⇌ prostaglandin C1  (cytosol)
   Evidence: PMID 234423